One subsystem of Path2Models BMID000000142657, a genome-scale metabolic model of Ehrlichia ruminantium (strain Welgevonden): 1 reaction and 1 gene.
The model assigns no subsystems; reactions are grouped by the KEGG pathway of their KEGG reaction, so a group may be only a fragment of its pathway. Arrows are two-way because the pipeline did not curate directions.

- (6R)-5,10-methylenetetrahydrofolate + H2O + glycine ⇌ L-serine + (6S)-5,6,7,8-tetrahydrofolate in the intracellular. 5,10-Methylenetetrahydrofolate:glycine hydroxymethyltransferase (EC 2.1.2.1), encoded by ERWE_CDS_07190.

Subsystem: Cyanoamino acid metabolism